AGORA 1.03 Sphingomonas paucimobilis HER1398, a genome-scale metabolic model of Sphingomonas paucimobilis HER1398: subsystems with one or two reactions

Polycyclic aromatic hydrocarbon degradation
- 1-Hydroxy-2-naphthoate + 2 proton + Nicotinamide adenine dinucleotide - reduced + O2 <-> 1,2-Naphthalenediol + carbon dioxide + Water + Nicotinamide adenine dinucleotide in the cytosol. Salicylate hydroxylase (EC 1.14.13.1), encoded by g.210585.CDS.246.
- proton + Nicotinamide adenine dinucleotide - reduced + O2 + Salicylic acid, o-Hydroxybenzoic acid <-> Catechol + carbon dioxide + Water + Nicotinamide adenine dinucleotide in the cytosol. salicylate,NADH:oxygen oxidoreductase (1-hydroxylating, decarboxylating), encoded by g.210585.CDS.246.

Ascorbate and aldarate metabolism
- 2-Dehydro-3-deoxy-L-pentonate -> 2,5-Dioxopentanoate + Water in the cytosol. 2-Dehydro-3-deoxy-L-arabinonate hydro-lyase, encoded by g.210585.CDS.3879.
- D-Galactarate -> 5-Dehydro-4-deoxy-D-glucarate + Water in the cytosol. galactarate dehydratase (EC 4.2.1.42), encoded by g.210585.CDS.3443 or g.210585.CDS.3705.

Nucleotide sugar metabolism
- dTTP + D-Glucose 1-phosphate + proton -> dTDP-glucose(2-) + Diphosphate in the cytosol. Glucose-1-Phosphate Thymidylyltransferase (EC 2.7.7.24), encoded by g.210585.CDS.4001 or g.210585.CDS.3469.
- dTDP-glucose(2-) -> dTDP-4-dehydro-6-deoxy-alpha-D-glucose(2-) + Water in the cytosol. DTDPglucose 4, 6-Dehydratase (EC 4.2.1.46), encoded by g.210585.CDS.3705 or g.210585.CDS.3443.

Plant polysaccharide degradation
- Water + Melibiose -> D-Galactose + D-glucose in the cytosol. a-galactosidase (melibiose) (EC 3.2.1.22), no gene assigned.
- Water + Sucrose -> D-Fructose + D-glucose in the cytosol. sucrose hydrolyzing enzyme (EC 2.4.1.10, 2.4.1.4, 2.4.1.9), encoded by g.210585.CDS.1307.

tRNA Charging
- L-Glutamyl-tRNA(Glu) + proton + Nicotinamide adenine dinucleotide phosphate - reduced -> L-Glutamate 1-semialdehyde + Nicotinamide adenine dinucleotide phosphate + tRNA (Glu) in the cytosol. glutamyl-tRNA reductase (EC 1.2.1.70), encoded by g.210585.CDS.668.
- ATP + L-glutamate(1-) + tRNA (Glu) -> AMP + L-Glutamyl-tRNA(Glu) + Diphosphate in the cytosol. Glutamyl-tRNA synthetase (EC 6.1.1, 6.1.1.17, 6.1.1.24), encoded by g.210585.CDS.3450.

Biosynthesis of siderophore group nonribosomal peptides
- Water + Isochorismate -> 2,3-Dihydro-2,3-dihydroxybenzoate + pyruvate in the cytosol. isochorismatase (EC 3.3.2.1), encoded by g.210585.CDS.4314.

Inositol phosphate metabolism
- myo-inositol + Nicotinamide adenine dinucleotide -> 2-Inosose + proton + Nicotinamide adenine dinucleotide - reduced in the cytosol. inositol 2 dehydrogenase (EC 1.1.1.18), encoded by g.210585.CDS.2570 or g.210585.CDS.2444 or g.210585.CDS.1741 or g.210585.CDS.3314.

Squalene and cholesterol synthesis
- Isopentenyl diphosphate <-> Dimethylallyl diphosphate in the cytosol. Isopentenyl-Diphosphate D-Isomerase (EC 5.3.3.2), encoded by g.210585.CDS.710.
- ATP + (R)-mevalonate -> (R)-5-phosphonatomevalonate(3-) + ADP + proton in the cytosol. Mevalonate Kinase (ATP) Cytosol, encoded by g.210585.CDS.1569.

Benzoate degradation
- cis,cis-Muconate + proton <-> mucolactone in the cytosol. muconate cycloisomerase (EC 5.5.1.1), encoded by g.210585.CDS.192.

Nitrogen metabolism
- Nicotinamide adenine dinucleotide - reduced + 2 Nitric oxide + 2 O2 -> proton + Nicotinamide adenine dinucleotide + 2 Nitrate in the cytosol. nitric oxide dioxygenase (EC 1.14.12.17), encoded by g.210585.CDS.1978.
- Nicotinamide adenine dinucleotide phosphate - reduced + 2 Nitric oxide + 2 O2 -> proton + Nicotinamide adenine dinucleotide phosphate + 2 Nitrate in the cytosol. nitric oxide dioxygenase (EC 1.14.12.17), encoded by g.210585.CDS.1978.

Others
- Nicotinamide adenine dinucleotide phosphate + Protein dithiol <-> proton + Nicotinamide adenine dinucleotide phosphate - reduced + Protein disulfide in the cytosol. NADPH protein-disulfide oxidoreductase, encoded by g.210585.CDS.3125 or g.210585.CDS.3762 or g.210585.CDS.1473 or g.210585.CDS.1104.
- Water + Peptide-L-methionine + Oxidized thioredoxin <-> Peptide-L-methionine (R)-S-oxide + Reduced thioredoxin in the cytosol. Peptide-methionine thioredoxin-disulfide S-oxidoreductase, encoded by g.210585.CDS.4240.

Vitamin A metabolism
- Nicotinamide adenine dinucleotide + All-trans-Retinol <-> proton + Nicotinamide adenine dinucleotide - reduced + All-trans-Retinal in the cytosol. Retinol Dehydrogenase (All-Trans) (EC 1.1.1.1, 1.1.1.105), encoded by g.210585.CDS.2732.

Lipoate metabolism
- ATP + Lipoate <-> lipoyl-AMP(1-) + Diphosphate in the cytosol. RE1944 (EC 2.7.7.63, 6.3.1.20), encoded by g.210585.CDS.1462.

Carbon fixation in photosynthetic organisms
- Water + Sedoheptulose 1,7-bisphosphate -> hydrogenphosphate + Sedoheptulose 7-phosphate in the cytosol. Sedoheptulose 1,7-bisphosphate 1-phosphohydrolase, encoded by g.210585.CDS.3126.

Selenoamino acid metabolism
- Water + Se-Adenosylselenohomocysteine -> Adenosine + Selenohomocysteine in the cytosol. Se-Adenosylselenohomocysteine Hydrolase (EC 3.3.1.1), encoded by g.210585.CDS.4314.
- Selenohomocysteine + L-serine -> Water + Selenocystathionine in the cytosol. Selanocystathionine Beta-Synthase (EC 4.2.1.22), encoded by g.210585.CDS.4055.

CoA catabolism
- N-[(R)-pantothenoyl]-L-cysteinate + ATP <-> N-((R)-4-Phosphopantothenoyl)-L-cysteine + ADP + proton in the cytosol. ATP:Pantothenate 4-Phosphotransferase (EC 2.7.1.33), encoded by g.210585.CDS.2228.

Bile acid synthesis
- Nicotinamide adenine dinucleotide + 5beta-cholestane-3alpha,7alpha,26-triol <-> proton + Nicotinamide adenine dinucleotide - reduced + 3alpha,7alpha-dihydroxy-5beta-cholestan-26-al in the cytosol. Alcohol Dehydrogenase Bile Acid Biosynthesis, encoded by g.210585.CDS.2732.